Reactions with no subsystem in Pseudomonas syringae (part 1 of 3)
Subsystem of Pseudomonas_syringae_pv__tomato_DC3000_SEED_model (roschlec/phdproject), a genome-scale metabolic model of Pseudomonas syringae. It holds 414 reactions and 311 genes.

- H2O + N-Acyl-L-aspartate <-> L-Aspartate + Carboxylic acid in the cytosol_0. N-Acyl-L-aspartate amidohydrolase (EC 3.5.1.15), encoded by fig|6666666.380013.peg.3490.
- H2O + gly-asp-L <-> Glycine + L-Aspartate in the cytosol_0. aminopeptidase (EC 3.4.13.18), encoded by (fig|6666666.380013.peg.1622 or fig|6666666.380013.peg.2487) or fig|6666666.380013.peg.1351 or fig|6666666.380013.peg.4019.
- H2O + Gly-Phe <-> Glycine + L-Phenylalanine in the cytosol_0. Gly-Phe aminopeptidase (EC 3.4.11.2), encoded by (fig|6666666.380013.peg.2487 or fig|6666666.380013.peg.1622) or fig|6666666.380013.peg.1351 or fig|6666666.380013.peg.4019.
- H2O + L-alanylglycine <-> Glycine + L-Alanine in the cytosol_0. aminopeptidase (EC 3.4.13.18), encoded by (fig|6666666.380013.peg.2487 or fig|6666666.380013.peg.1622) or fig|6666666.380013.peg.1351 or fig|6666666.380013.peg.4019.
- H2O + Gly-Tyr <-> Glycine + L-Tyrosine in the cytosol_0. Gly-Try aminopeptidase (EC 3.4.11.2), encoded by (fig|6666666.380013.peg.1622 or fig|6666666.380013.peg.2487) or fig|6666666.380013.peg.1351 or fig|6666666.380013.peg.4019.
- H2O + Gly-Gln <-> Glycine + L-Glutamine in the cytosol_0. aminopeptidase (EC 3.4.13.18), encoded by (fig|6666666.380013.peg.2487 or fig|6666666.380013.peg.1622) or fig|6666666.380013.peg.1351 or fig|6666666.380013.peg.4019.
- H2O + Gly-Cys <-> Glycine + L-Cysteine in the cytosol_0. Gly-Cys aminopeptidase (EC 3.4.11.2), encoded by (fig|6666666.380013.peg.2487 or fig|6666666.380013.peg.1622) or fig|6666666.380013.peg.1351 or fig|6666666.380013.peg.4019.
- H2O + gly-glu-L <-> L-Glutamate + Glycine in the cytosol_0. methionyl aminopeptidase, encoded by (fig|6666666.380013.peg.1622 or fig|6666666.380013.peg.2487) or fig|6666666.380013.peg.1351 or fig|6666666.380013.peg.4019.
- ATP + L-Glutamate + 10-Formyltetrahydrofolate -> ADP + Phosphate + H+ + 10-Formyl-THF-L-glutamate in the cytosol_0. 10-Formyltetrahydrofolate:L-glutamate ligase (ADP-forming) (EC 6.3.2.12, 6.3.2.17), encoded by fig|6666666.380013.peg.4048 and fig|6666666.380013.peg.4048.
- H2O + ala-L-glu-L <-> L-Glutamate + L-Alanine in the cytosol_0. methionyl aminopeptidase, encoded by (fig|6666666.380013.peg.1622 or fig|6666666.380013.peg.2487) or fig|6666666.380013.peg.1351 or fig|6666666.380013.peg.4019.
- 2-Oxoglutarate + 4-Hydroxy-L-glutamate <-> L-Glutamate + 4-Hydroxy-2-oxoglutarate in the cytosol_0. 4-Hydroxy-L-glutamate:2-oxoglutarate aminotransferase (EC 2.6.1.23), encoded by fig|6666666.380013.peg.3089 or fig|6666666.380013.peg.5854.
- L-Glutamate + H+ + L-3-Cyanoalanine -> H2O + CO2 + gamma-Glutamyl-3-aminopropiononitrile in the cytosol_0. gamma glutamyltranspeptidase family protein (EC 2.3.2.2), encoded by fig|6666666.380013.peg.837.
- ATP + L-Glutamate + H+ <-> ADP + L-Glutamyl 1-phosphate in the cytosol_0. ATP:L-glutamate 1-phosphotransferase (EC 2.7.2.13), encoded by fig|6666666.380013.peg.427.
- 0.00309647 Cu2+ + 0.010648 Dianteisoheptadecanoylphosphatidylethanolamine + 0.010648 Stearoylcardiolipin (B. subtilis) + 0.246697 L-Arginine + 0.0250106 core oligosaccharide lipid A + 0.127801 L-Methionine + 0.00309647 NAD + DNA replication + 0.200831 L-Asparagine + 0.00309647 Co2+ + 0.00309647 Cl- + 0.352233 L-Valine + 0.010648 Isoheptadecanoylcardiolipin (B. subtilis) + 0.0792636 L-Histidine + 0.00309647 Fe2+ + 0.00309647 Siroheme + 0.0160207 dATP + 0.00309647 GSH + 0.010648 Diisoheptadecanoylphosphatidylglycerol + 0.00309647 2-Demethylmenaquinone 8 + 35.5403 H2O + 0.00309647 Mg + 0.427934 L-Alanine + 0.00309647 Menaquinone 8 + 0.00309647 Heme + 0.00309647 Riboflavin + 0.010648 Dianteisoheptadecanoylphosphatidylglycerol + 0.00309647 Spermidine + 0.00309647 FAD + 0.00309647 Ca2+ + 0.135407 GTP + 0.00309647 Pyridoxal phosphate + 0.154519 L-Phenylalanine + 0.285438 L-Lysine + 0.00309647 Mn2+ + 0.00309647 5-Methyltetrahydrofolate + 0.219088 L-Glutamate + 0.010648 Phosphatidylglycerol dioctadecanoyl + 0.00309647 Putrescine + 0.0761465 L-Cysteine + 0.00309647 ACP + 0.375389 L-Leucine + 0.00309647 Tetrahydrofolate + 0.0160207 dGTP + 0.179456 L-Serine + 0.200831 L-Aspartate + 0.219088 L-Glutamine + 0.00309647 10-Formyltetrahydrofolate + 0.0250106 Peptidoglycan polymer (n subunits) + 0.0841036 CTP + RNA transcription + 0.010648 Diisoheptadecanoylphosphatidylethanolamine + 0.241799 L-Isoleucine + 0.184355 L-Proline + 0.00309647 CoA + 0.0160207 TTP + 0.00309647 Sulfate + 0.00309647 NADP + 0.010648 Anteisoheptadecanoylcardiolipin (B. subtilis) + 0.00309647 fe3 + 0.0250106 Bactoprenyl diphosphate + 40.1102 ATP + 0.120677 L-Tyrosine + 0.00309647 K+ + 0.00309647 Zn2+ + 0.00309647 TPP + 0.211073 L-Threonine + Protein biosynthesis + 0.0908319 UTP + 0.00309647 Calomide + 0.0472019 L-Tryptophan + 0.00309647 S-Adenosyl-L-methionine + 0.0160207 dCTP + 0.010648 phosphatidylethanolamine dioctadecanoyl + 0.00309647 Ubiquinone-8 + 0.50987 Glycine -> 0.00309647 Dimethylbenzimidazole + 0.0250106 Peptidoglycan polymer (n-1 subunits) + 40 H+ + 0.484601 PPi + 0.00309647 apo-ACP + 39.9969 Phosphate + 40 ADP + 0.00309647 Cobinamide + Biomass in the cytosol_0. GramNegativeBiomass auto biomass, no gene assigned.
- Prenol-45n teichoic acid-glucose substituted + Peptidoglycan polymer (n-1 subunits) <-> H+ + Undecaprenylphosphate + glycerol teichoic acid (n=45), linked, glucose substituted in the cytosol_0. Teichoic acid (glucose substituted) export (EC 3.6.3.40), encoded by fig|6666666.380013.peg.752 and unknown gene.
- Prenol-45n teichoic acid + Peptidoglycan polymer (n-1 subunits) <-> H+ + Undecaprenylphosphate + glycerol teichoic acid (n=45), linked, unsubstituted in the cytosol_0. Teichoic acid (unsubstituted) export (EC 3.6.3.40), encoded by unknown gene and fig|6666666.380013.peg.752.
- Prenol-45n teichoic acid-alanine substituted + Peptidoglycan polymer (n-1 subunits) <-> H+ + Undecaprenylphosphate + glycerol teichoic acid (n=45), linked, D-ala substituted in the cytosol_0. Teichoic acid (D-alanine substituted) export (EC 3.6.3.40), encoded by fig|6666666.380013.peg.752 and unknown gene.
- Undecaprenyl-diphospho-N-acetylmuramoyl--N-acetylglucosamine-L-ala-D-glu-meso-2-6-diaminopimeloyl-D-ala-D-ala + Peptidoglycan polymer (n-1 subunits) <-> Bactoprenyl diphosphate + Peptidoglycan polymer (n subunits) in the cytosol_0. Peptidoglycan subunit synthesis, encoded by fig|6666666.380013.peg.1036 or fig|6666666.380013.peg.5455.
- H2O + ala-L-Thr-L <-> L-Alanine + L-Threonine in the cytosol_0. methionyl aminopeptidase, encoded by (fig|6666666.380013.peg.2487 or fig|6666666.380013.peg.1622) or fig|6666666.380013.peg.1351 or fig|6666666.380013.peg.4019.
- H2O + Ala-Gln <-> L-Alanine + L-Glutamine in the cytosol_0. aminopeptidase (EC 3.4.13.18), encoded by (fig|6666666.380013.peg.1622 or fig|6666666.380013.peg.2487) or fig|6666666.380013.peg.1351 or fig|6666666.380013.peg.4019.
- H2O + ala-L-asp-L <-> L-Alanine + L-Aspartate in the cytosol_0. aminopeptidase (EC 3.4.13.18), encoded by (fig|6666666.380013.peg.1622 or fig|6666666.380013.peg.2487) or fig|6666666.380013.peg.1351 or fig|6666666.380013.peg.4019.
- H2O + Ala-His <-> L-Alanine + L-Histidine in the cytosol_0. aminopeptidase (EC 3.4.13.18), encoded by (fig|6666666.380013.peg.1622 or fig|6666666.380013.peg.2487) or fig|6666666.380013.peg.1351 or fig|6666666.380013.peg.4019.
- H2O + H+ + met-L-ala-L <-> L-Alanine + L-Methionine in the cytosol_0. methionyl aminopeptidase, encoded by (fig|6666666.380013.peg.1622 or fig|6666666.380013.peg.2487) or fig|6666666.380013.peg.1351 or fig|6666666.380013.peg.4019.
- H2O + Gly-Met <-> Glycine + L-Methionine in the cytosol_0. aminopeptidase (EC 3.4.13.18), encoded by (fig|6666666.380013.peg.2487 or fig|6666666.380013.peg.1622) or fig|6666666.380013.peg.1351 or fig|6666666.380013.peg.4019.
- H2O + Gly-Leu <-> Glycine + L-Leucine in the cytosol_0. Gly-Leu aminopeptidase (EC 3.4.11.2), encoded by (fig|6666666.380013.peg.1622 or fig|6666666.380013.peg.2487) or fig|6666666.380013.peg.1351 or fig|6666666.380013.peg.4019.
- H2O + Glycodeoxycholate <-> Glycine + Deoxycholate in the cytosol_0. Glycodeoxycholate amidohydrolase (EC 3.5.1.24), encoded by fig|6666666.380013.peg.5878 or fig|6666666.380013.peg.375 or fig|6666666.380013.peg.5257.
- H2O + gly-asn-L <-> Glycine + L-Asparagine in the cytosol_0. methionyl aminopeptidase, encoded by (fig|6666666.380013.peg.2487 or fig|6666666.380013.peg.1622) or fig|6666666.380013.peg.1351 or fig|6666666.380013.peg.4019.
- H2O + Taurodeoxycholate <-> Taurine + Deoxycholate in the cytosol_0. Taurodeoxycholate amidohydrolase (EC 3.5.1.24), encoded by fig|6666666.380013.peg.5878 or fig|6666666.380013.peg.375 or fig|6666666.380013.peg.5257.
- O2 + Taurine + FMNH2 -> H2O + FMN + H+ + Sulfite + Aminoacetaldehyde in the cytosol_0. FMN-dependent monooxygenase (taurine) (EC 1.14.14.5), encoded by fig|6666666.380013.peg.1888 or fig|6666666.380013.peg.3673.
- H2O + NAD + Aminoacetaldehyde -> NADH + Glycine + 2 H+ in the cytosol_0. aldehyde dehydrogenase (aminoacetaldehyde, NAD), encoded by fig|6666666.380013.peg.460 or fig|6666666.380013.peg.775 or fig|6666666.380013.peg.3239 or fig|6666666.380013.peg.1976 or fig|6666666.380013.peg.2818 or fig|6666666.380013.peg.102.
- H2O + H+ + N(alpha)-Benzyloxycarbonyl-L-leucine <-> CO2 + L-Leucine + Phenylcarbinol in the cytosol_0. N(alpha)-Benzyloxycarbonyl-L-leucine urethanehydrolase (EC 3.5.1.64), encoded by fig|6666666.380013.peg.5606.
- H2O + 2 NAD + L-Histidinol <-> 2 NADH + 3 H+ + L-Histidine in the cytosol_0. L-Histidinol:NAD+ oxidoreductase (EC 1.1.1.23), encoded by fig|6666666.380013.peg.4709.
- L-Glutamine + D-Glutamyl-peptide <-> NH3 + 5-L-Glutamyl-D-glutamyl-peptide in the cytosol_0. L-Glutamine:D-glutamyl-peptide 5-glutamyltransferase (EC 2.3.2.1), encoded by fig|6666666.380013.peg.2362.
- ATP + L-Tyrosine + L-Cysteine + 1-deoxy-D-xylulose5-phosphate -> H2O + CO2 + PPi + AMP + L-Alanine + 2 H+ + 4-Methyl-5--2-phosphoethyl-thiazole + 4-Hydroxy-benzylalcohol in the cytosol_0. thiazole phosphate synthesis, encoded by (fig|6666666.380013.peg.3644 or fig|6666666.380013.peg.298) and unknown genes and fig|6666666.380013.peg.475 and unknown genes.
- O2 + L-Phenylalanine + Tetrahydrobiopterin -> L-Tyrosine + 4a-Hydroxytetrahydrobiopterin in the cytosol_0. L phenylalanine tetrahydrobiopterin oxygen oxidoreductase4 hydroxylating (EC 1.14.16.1), encoded by fig|6666666.380013.peg.1915.
- 4a-Hydroxytetrahydrobiopterin <-> H2O + Dihydrobiopterin in the cytosol_0. 4a-hydroxytetrahydrobiopterin hydro-lyase (EC 4.2.1.96), encoded by fig|6666666.380013.peg.1914.
- H2O + Steryl ester <-> Carboxylic acid + H+ + Sterol in the cytosol_0. Steryl-ester acylhydrolase (EC 3.1.1.13), encoded by fig|6666666.380013.peg.1426 or fig|6666666.380013.peg.1115 or fig|6666666.380013.peg.2602.
- H2O + Amide <-> NH3 + Carboxylic acid in the cytosol_0. rxn07056 (EC 3.5.1.1, 3.5.1.12, 3.5.1.19), encoded by (fig|6666666.380013.peg.360 or fig|6666666.380013.peg.277) or fig|6666666.380013.peg.558 or fig|6666666.380013.peg.5734.
- 2 H2O + 2 H+ + Methylenediurea <-> CO2 + 2 NH3 + N-(Hydroxymethyl)urea in the cytosol_0. Methylenediurea aminohydrolase (EC 3.5.3.21), encoded by fig|6666666.380013.peg.3891.
- H2O + N-(Aminomethyl)urea <-> NH3 + N-(Hydroxymethyl)urea in the cytosol_0. N-(Aminomethyl)urea aminohydrolase (EC 3.5.3.21), encoded by fig|6666666.380013.peg.3891.
- ATP + CoA + fa6 -> PPi + AMP + fa6coa in the cytosol_0. FACOAL160(ISO) (EC 6.2.1.3), encoded by fig|6666666.380013.peg.4348 or fig|6666666.380013.peg.3162 or fig|6666666.380013.peg.4974 or fig|6666666.380013.peg.4346.
- Glycerol-3-phosphate + fa6coa -> CoA + 1-isohexadecanoyl-sn-glycerol 3-phosphate in the cytosol_0. isohexadecanoyl-glycerol-3-phosphate O-acyltransferase (EC 2.3.1.15), encoded by fig|6666666.380013.peg.1608.
- CoA + 2 H+ + 14-methyl-pentadecanoyl-ACP <-> fa6coa + ACP in the cytosol_0. 14-methyl-pentadecanoyl-ACP:[acyl-carrier-protein] transferase (EC 2.3.1.0), encoded by fig|6666666.380013.peg.5406 or fig|6666666.380013.peg.4067.
- CoA + Myristoyl-ACP <-> Myristoyl-CoA + ACP in the cytosol_0. Acyl carrier protein acetyltransferase, encoded by fig|6666666.380013.peg.4067 or fig|6666666.380013.peg.5406.
- Glycerol-3-phosphate + Myristoyl-CoA -> CoA + 1-tetradecanoyl-sn-glycerol 3-phosphate in the cytosol_0. myristoyl-glycerol-3-phosphate O-acyltransferase (EC 2.3.1.15), encoded by fig|6666666.380013.peg.1608.
- H2O + 1-tetradecanoyl-sn-glycerol 3-phosphate <-> H+ + Glycerol-3-phosphate + Myristic acid in the cytosol_0. Lysophospholipase L1 (2-acylglycerophosphotidate, n-C14:0) (periplasm) (EC 3.1.1.5), encoded by fig|6666666.380013.peg.5629.
- Glycerol-3-phosphate + CDP-1,2-diisopentadecanoylglycerol <-> CMP + Diisopentadecanoylphosphatidylglycerophosphate in the cytosol_0. isopentadecanoyl-CDPdiacylglycerol:sn-glycerol-3-phosphate 3-phosphatidyltransferase (EC 2.7.8.5), encoded by fig|6666666.380013.peg.3195 or fig|6666666.380013.peg.5885.
- Glycerol-3-phosphate + fa4coa -> CoA + 1-anteisopentadecanoyl-sn-glycerol 3-phosphate in the cytosol_0. anteisopentadecanoyl-glycerol-3-phosphate O-acyltransferase (EC 2.3.1.15), encoded by fig|6666666.380013.peg.1608.
- Glycerol-3-phosphate + fa11coa -> CoA + 1-isoheptadecanoyl-sn-glycerol 3-phosphate in the cytosol_0. isoheptadecanoyl-glycerol-3-phosphate O-acyltransferase (EC 2.3.1.15), encoded by fig|6666666.380013.peg.1608.
- fa11coa + 1-isoheptadecanoyl-sn-glycerol 3-phosphate -> CoA + 1,2-diisoheptadecanoyl-sn-glycerol 3-phosphate + H+ in the cytosol_0. isoheptadecanoyl-1-acylglycerol-3-phosphate O-acyltransferase (EC 2.3.1.51), encoded by unknown gene.
- ATP + 1,2-Diisoheptadecanoyl-sn-glycerol <-> ADP + 1,2-diisoheptadecanoyl-sn-glycerol 3-phosphate in the cytosol_0. isoheptadecanoyl-Diacylglycerol kinase (EC 2.7.1.107), encoded by fig|6666666.380013.peg.4273.
- CTP + 1,2-diisoheptadecanoyl-sn-glycerol 3-phosphate <-> PPi + H+ + CDP-1,2-diisoheptadecanoylglycerol in the cytosol_0. isoheptadecanoyl-phosphatidate cytidylyltransferase (EC 2.7.7.41), encoded by fig|6666666.380013.peg.5890 or fig|6666666.380013.peg.1629.
- L-Serine + CDP-1,2-diisoheptadecanoylglycerol -> CMP + 2 H+ + Diisoheptadecanoylphosphatidylserine in the cytosol_0. isoheptadecanoyl-CDPdiacylglycerol-serine O-phosphatidyltransferase (EC 2.7.8.8), encoded by fig|6666666.380013.peg.3669 or fig|6666666.380013.peg.1043.
- 2 H+ + Diisoheptadecanoylphosphatidylserine <-> CO2 + Diisoheptadecanoylphosphatidylethanolamine in the cytosol_0. isoheptadecanoyl-phosphatidylserine decarboxylase (EC 4.1.1.65), encoded by fig|6666666.380013.peg.5267.
- Glycerol-3-phosphate + CDP-1,2-diisoheptadecanoylglycerol <-> CMP + Diisoheptadecanoylphosphatidylglycerophosphate in the cytosol_0. isoheptadecanoyl-CDPdiacylglycerol:sn-glycerol-3-phosphate 3-phosphatidyltransferase (EC 2.7.8.5), encoded by fig|6666666.380013.peg.3195 or fig|6666666.380013.peg.5885.
- Diisoheptadecanoylphosphatidylglycerophosphate + H2O -> H+ + Diisoheptadecanoylphosphatidylglycerol + Phosphate in the cytosol_0. isoheptadecanoyl-Phosphatidylglycerophosphate phosphohydrolase (EC 3.1.3.27), encoded by unknown gene.
- 2 Diisoheptadecanoylphosphatidylglycerol <-> Glycerol + Isoheptadecanoylcardiolipin (B. subtilis) in the cytosol_0. isoheptadecanoyl-cardiolipin synthase, encoded by fig|6666666.380013.peg.105 or fig|6666666.380013.peg.4620.
- 2 Phosphatidylglycerol dioctadecanoyl <-> Glycerol + Stearoylcardiolipin (B. subtilis) in the cytosol_0. stearoyl-cardiolipin synthase, encoded by fig|6666666.380013.peg.4620 or fig|6666666.380013.peg.105.
- H2O + Glycerophosphoglycerol <-> H+ + Glycerol-3-phosphate + Glycerol in the cytosol_0. Glycerophosphodiester phosphodiesterase (Glycerophosphoglycerol) (EC 3.1.4.46), encoded by (fig|6666666.380013.peg.704 or fig|6666666.380013.peg.2214) or fig|6666666.380013.peg.3667.
- H2O + 2-dodecanoyl-sn-glycerol 3-phosphate <-> 2 H+ + Glycerol-3-phosphate + ddca in the cytosol_0. Lysophospholipase L2 (2-acylglycerophosphotidate, n-C12:0) (EC 3.1.1.5), encoded by fig|6666666.380013.peg.5629.
- H2O + 1-dodecanoyl-sn-glycerol 3-phosphate <-> H+ + Glycerol-3-phosphate + ddca in the cytosol_0. Lysophospholipase L1 (2-acylglycerophosphotidate, n-C12:0) (periplasm) (EC 3.1.1.5), encoded by fig|6666666.380013.peg.5629.
- H2O + 2-octadec-11-enoyl-sn-glycerol 3-phosphate <-> 2 H+ + Glycerol-3-phosphate + octadecenoate in the cytosol_0. Lysophospholipase L2 (2-acylglycerophosphotidate, n-C18:1) (EC 3.1.1.5), encoded by fig|6666666.380013.peg.5629.
- H2O + 1-octadec-11-enoyl-sn-glycerol 3-phosphate <-> 2 H+ + Glycerol-3-phosphate + octadecenoate in the cytosol_0. Lysophospholipase L1 (2-acylglycerophosphotidate, n-C18:1) (periplasm) (EC 3.1.1.5), encoded by fig|6666666.380013.peg.5629.
- Glycerol-3-phosphate + CDP-1,2-dianteisopentadecanoylglycerol <-> CMP + Dianteisopentadecanoylphosphatidylglycerophosphate in the cytosol_0. anteisopentadecanoyl-CDPdiacylglycerol:sn-glycerol-3-phosphate 3-phosphatidyltransferase (EC 2.7.8.5), encoded by fig|6666666.380013.peg.3195 or fig|6666666.380013.peg.5885.
- H2O + 1-hexadecanoyl-sn-glycerol 3-phosphate <-> 2 H+ + Glycerol-3-phosphate + Palmitate in the cytosol_0. Lysophospholipase L1 (2-acylglycerophosphotidate, n-C16:0) (periplasm) (EC 3.1.1.5), encoded by fig|6666666.380013.peg.5629.
- H+ + Glycerol-3-phosphate + Octadecanoyl-ACP -> ACP + 1-octadecanoyl-sn-glycerol 3-phosphate in the cytosol_0. glycerol-3-phosphate acyltransferase (C18:0) (EC 2.3.1.15), encoded by fig|6666666.380013.peg.1608.
- CoA + H+ + Octodecanoyl-ACP <-> strcoa + ACP in the cytosol_0. stearyl-ACP:[acyl-carrier-protein] transferase (EC 2.3.1.3), encoded by fig|6666666.380013.peg.4067 or fig|6666666.380013.peg.5406.
- CoA + 2 H+ + 13-methyl-tetra-decanoyl-ACP <-> fa3coa + ACP in the cytosol_0. 13-methyl-tetra-decanoyl-ACP:[acyl-carrier-protein] transferase (EC 2.3.1.0), encoded by fig|6666666.380013.peg.5406 or fig|6666666.380013.peg.4067.
- Glycerol-3-phosphate + fa3coa -> CoA + 1-isopentadecanoyl-sn-glycerol 3-phosphate in the cytosol_0. isopentadecanoyl-glycerol-3-phosphate O-acyltransferase (EC 2.3.1.15), encoded by fig|6666666.380013.peg.1608.
- 2-Methylbutyryl-CoA + ACP <-> CoA + H+ + 2-methylbutyryl-ACP in the cytosol_0. 2-methylbutanoyl-CoA:[acyl-carrier-protein] transferase (EC 2.3.1.0), encoded by fig|6666666.380013.peg.4067 or fig|6666666.380013.peg.5406.
- Malonyl-acyl-carrierprotein- + 2-methylbutyryl-ACP -> CO2 + ACP + 4-methyl-3-oxo-hexanoyl-ACP in the cytosol_0. 4-methyl-3-oxo-hexanoyl-ACP:malonyl-[acyl-carrier-protein] C-acyltransferase (decarboxylating) (EC 2.3.1.0), encoded by fig|6666666.380013.peg.2011 and (fig|6666666.380013.peg.4972 or fig|6666666.380013.peg.4064).
- Isobutyryl-CoA + ACP <-> CoA + H+ + isobutyryl-ACP in the cytosol_0. 2-methylpropionyl-CoA:[acyl-carrier-protein] transferase (EC 2.3.1.0), encoded by fig|6666666.380013.peg.5406 or fig|6666666.380013.peg.4067.
- Malonyl-acyl-carrierprotein- + isobutyryl-ACP -> CO2 + ACP + 4-methyl-3-oxo-pentanoyl-ACP in the cytosol_0. 2-methylpropionyl-ACP:malonyl-[acyl-carrier-protein] C-acyltransferase (decarboxylating) (EC 2.3.1.0), encoded by (fig|6666666.380013.peg.4972 or fig|6666666.380013.peg.4064) and fig|6666666.380013.peg.2011.
- CoA + 2 H+ + 14-methyl-hexa-decanoyl-ACP <-> fa12coa + ACP in the cytosol_0. 14-methyl-hexa-decanoyl-ACP:[acyl-carrier-protein] transferase (EC 2.3.1.0), encoded by fig|6666666.380013.peg.5406 or fig|6666666.380013.peg.4067.
- Glycerol-3-phosphate + fa12coa -> CoA + 1-anteisoheptadecanoyl-sn-glycerol 3-phosphate in the cytosol_0. anteisoheptadecanoyl-glycerol-3-phosphate O-acyltransferase (EC 2.3.1.15), encoded by fig|6666666.380013.peg.1608.
- fa12coa + 1-anteisoheptadecanoyl-sn-glycerol 3-phosphate -> H+ + 1,2-dianteisoheptadecanoyl-sn-glycerol 3-phosphate + CoA in the cytosol_0. anteisoheptadecanoyl-1-acylglycerol-3-phosphate O-acyltransferase (EC 2.3.1.51), encoded by unknown gene.
- ATP + 1,2-Dianteisoheptadecanoyl-sn-glycerol <-> ADP + 1,2-dianteisoheptadecanoyl-sn-glycerol 3-phosphate in the cytosol_0. anteisoheptadecanoyl-Diacylglycerol kinase (EC 2.7.1.107), encoded by fig|6666666.380013.peg.4273.
- CTP + 1,2-dianteisoheptadecanoyl-sn-glycerol 3-phosphate <-> PPi + H+ + CDP-1,2-dianteisoheptadecanoylglycerol in the cytosol_0. anteisoheptadecanoyl-phosphatidate cytidylyltransferase (EC 2.7.7.41), encoded by fig|6666666.380013.peg.1629 or fig|6666666.380013.peg.5890.
- L-Serine + CDP-1,2-dianteisoheptadecanoylglycerol -> CMP + 2 H+ + Dianteisoheptadecanoylphosphatidylserine in the cytosol_0. anteisoheptadecanoyl-CDPdiacylglycerol-serine O-phosphatidyltransferase (EC 2.7.8.8), encoded by fig|6666666.380013.peg.1043 or fig|6666666.380013.peg.3669.
- 2 H+ + Dianteisoheptadecanoylphosphatidylserine <-> CO2 + Dianteisoheptadecanoylphosphatidylethanolamine in the cytosol_0. anteisoheptadecanoyl-phosphatidylserine decarboxylase (EC 4.1.1.65), encoded by fig|6666666.380013.peg.5267.
- Glycerol-3-phosphate + CDP-1,2-dianteisoheptadecanoylglycerol <-> CMP + Dianteisoheptadecanoylphosphatidylglycerophosphate in the cytosol_0. anteisoheptadecanoyl-CDPdiacylglycerol:sn-glycerol-3-phosphate 3-phosphatidyltransferase (EC 2.7.8.5), encoded by fig|6666666.380013.peg.3195 or fig|6666666.380013.peg.5885.
- Dianteisoheptadecanoylphosphatidylglycerophosphate + H2O -> Phosphate + H+ + Dianteisoheptadecanoylphosphatidylglycerol in the cytosol_0. anteisoheptadecanoyl-Phosphatidylglycerophosphate phosphohydrolase (EC 3.1.3.27), encoded by unknown gene.
- 2 Dianteisoheptadecanoylphosphatidylglycerol <-> Glycerol + Anteisoheptadecanoylcardiolipin (B. subtilis) in the cytosol_0. anteisoheptadecanoyl-cardiolipin synthase, encoded by fig|6666666.380013.peg.4620 or fig|6666666.380013.peg.105.
- 2 Phosphatidylglycerol ditetradecanoyl <-> Glycerol + Myristoylcardiolipin (B. subtilis) in the cytosol_0. myristoyl-cardiolipin synthase, encoded by fig|6666666.380013.peg.105 or fig|6666666.380013.peg.4620.
- 2 Diisohexadecanoylphosphatidylglycerol <-> Glycerol + Isohexadecanoylcardiolipin (B. subtilis) in the cytosol_0. isohexadecanoyl-cardiolipin synthase, encoded by fig|6666666.380013.peg.4620 or fig|6666666.380013.peg.105.
- 2 Diisopentadecanoylphosphatidylglycerol <-> Glycerol + Isopentadecanoylcardiolipin (B. subtilis) in the cytosol_0. isopentadecanoyl-cardiolipin synthase, encoded by fig|6666666.380013.peg.105 or fig|6666666.380013.peg.4620.
- 2 Phosphatidylglycerol dihexadecanoyl <-> Glycerol + Palmitoylcardiolipin (B. subtilis) in the cytosol_0. palmitoyl-cardiolipin synthase, encoded by fig|6666666.380013.peg.105 or fig|6666666.380013.peg.4620.
- 2 Diisotetradecanoylphosphatidylglycerol <-> Glycerol + Isotetradecanoylcardiolipin (B. subtilis) in the cytosol_0. isotetradecanoyl-cardiolipin synthase, encoded by fig|6666666.380013.peg.4620 or fig|6666666.380013.peg.105.
- 2 Dianteisopentadecanoylphosphatidylglycerol <-> Glycerol + Anteisopentadecanoylcardiolipin (B. subtilis) in the cytosol_0. anteisopentadecanoyl-cardiolipin synthase, encoded by fig|6666666.380013.peg.4620 or fig|6666666.380013.peg.105.
- CoA + 2 H+ + 12-methyl-tetra-decanoyl-ACP <-> fa4coa + ACP in the cytosol_0. 12-methyl-tetra-decanoyl-ACP:[acyl-carrier-protein] transferase (EC 2.3.1.0), encoded by fig|6666666.380013.peg.5406 or fig|6666666.380013.peg.4067.
- CoA + 2 H+ + 12-methyl-tridecanoyl-ACP <-> fa1coa + ACP in the cytosol_0. 12-methyl-tridecanoyl-ACP:[acyl-carrier-protein] transferase (EC 2.3.1.0), encoded by fig|6666666.380013.peg.4067 or fig|6666666.380013.peg.5406.
- Glycerol-3-phosphate + fa1coa -> CoA + 1-isotetradecanoyl-sn-glycerol 3-phosphate in the cytosol_0. isotetradecanoyl-glycerol-3-phosphate O-acyltransferase (EC 2.3.1.15), encoded by fig|6666666.380013.peg.1608.
- CoA + 2 H+ + 15-methyl-hexa-decanoyl-ACP <-> fa11coa + ACP in the cytosol_0. 15-methyl-hexa-decanoyl-ACP:[acyl-carrier-protein] transferase (EC 2.3.1.0), encoded by fig|6666666.380013.peg.5406 or fig|6666666.380013.peg.4067.
- Isovaleryl-CoA + ACP <-> CoA + H+ + isovaleryl-ACP in the cytosol_0. 3-methylbutanoyl-CoA:[acyl-carrier-protein] transferase (EC 2.3.1.0), encoded by fig|6666666.380013.peg.5406 or fig|6666666.380013.peg.4067.
- Malonyl-acyl-carrierprotein- + isovaleryl-ACP -> CO2 + ACP + 5-methyl-3-oxo-hexanoyl-ACP in the cytosol_0. 3-methylbutanoyl-ACP:malonyl-[acyl-carrier-protein] C-acyltransferase (decarboxylating) (EC 2.3.1.0), encoded by fig|6666666.380013.peg.2011 and (fig|6666666.380013.peg.4972 or fig|6666666.380013.peg.4064).
- CO2 + H2O + ACP + Myristoyl-ACP + 2 NADP -> Malonyl-acyl-carrierprotein- + Dodecanoyl-ACP + 2 H+ + 2 NADPH in the cytosol_0. fatty-acyl-ACP synthase (n-C14:0ACP), mitochondrial, encoded by unknown gene.
- Glycerol-3-phosphate + Dodecanoyl-ACP -> ACP + 1-dodecanoyl-sn-glycerol 3-phosphate in the cytosol_0. glycerol-3-phosphate acyltransferase (C12:0) (EC 2.3.1.15), encoded by fig|6666666.380013.peg.1608.
- Malonyl-acyl-carrierprotein- + 7-methyl-octanoyl-ACP -> CO2 + ACP + 9-methyl-3-oxo-decanoyl-ACP in the cytosol_0. 7-methyl-octanoyl-ACP:malonyl-[acyl-carrier-protein] C-acyltransferase (decarboxylating) (EC 2.3.1.0), encoded by fig|6666666.380013.peg.2011 and (fig|6666666.380013.peg.4972 or fig|6666666.380013.peg.4064).
- NADPH + H+ + 9-methyl-3-oxo-decanoyl-ACP <-> NADP + 9-methyl-3-hydroxy-decanoyl-ACP in the cytosol_0. 9-methyl-3-oxo-decanoyl-ACP:NADP+ oxidoreductase (EC 1.1.1.0), encoded by fig|6666666.380013.peg.4649 or fig|6666666.380013.peg.4066 or fig|6666666.380013.peg.2524 or fig|6666666.380013.peg.4457 or fig|6666666.380013.peg.3229 or fig|6666666.380013.peg.3049.
- 9-methyl-3-hydroxy-decanoyl-ACP -> H2O + 9-methyl-trans-dec-2-enoyl-ACP in the cytosol_0. 9-methyl-3-hydroxy-decanoyl-ACP hydro-lyase (EC 4.2.1.0), encoded by unknown gene.
- NADH + H+ + 9-methyl-trans-dec-2-enoyl-ACP -> NAD + 9-methyl-decanoyl-ACP in the cytosol_0. 9-methyl-trans-dec-2-enoyl-ACP:NAD+ oxidoreductase (A-specific) (EC 1.3.1.0), encoded by fig|6666666.380013.peg.3943.
- Malonyl-acyl-carrierprotein- + 9-methyl-decanoyl-ACP -> CO2 + ACP + 11-methyl-3-oxo-dodecanoyl-ACP in the cytosol_0. 9-methyl-decanoyl-ACP:malonyl-[acyl-carrier-protein] C-acyltransferase (decarboxylating) (EC 2.3.1.0), encoded by (fig|6666666.380013.peg.4972 or fig|6666666.380013.peg.4064) and fig|6666666.380013.peg.2011.
- NADPH + H+ + 11-methyl-3-oxo-dodecanoyl-ACP <-> NADP + 11-methyl-3-hydroxy-dodecanoyl-ACP in the cytosol_0. 11-methyl-3-oxo-dodecanoyl-ACP:NADP+ oxidoreductase (EC 1.1.1.0), encoded by fig|6666666.380013.peg.3049 or fig|6666666.380013.peg.4457 or fig|6666666.380013.peg.3229 or fig|6666666.380013.peg.4649 or fig|6666666.380013.peg.2524 or fig|6666666.380013.peg.4066.
- 11-methyl-3-hydroxy-dodecanoyl-ACP -> H2O + 11-methyl-trans-dodec-2-enoyl-ACP in the cytosol_0. 11-methyl-3-hydroxy-dodecanoyl-ACP hydro-lyase (EC 4.2.1.0), encoded by unknown gene.
- NADH + H+ + 11-methyl-trans-dodec-2-enoyl-ACP -> NAD + 11-methyl-dodecanoyl-ACP in the cytosol_0. 11-methyl-trans-dodec-2-enoyl-ACP:NAD+ oxidoreductase (A-specific) (EC 1.3.1.0), encoded by fig|6666666.380013.peg.3943.
- Malonyl-acyl-carrierprotein- + 11-methyl-dodecanoyl-ACP -> CO2 + ACP + 13-methyl-3-oxo-tetra-decanoyl-ACP in the cytosol_0. 11-methyl-dodecanoyl-ACP:malonyl-[acyl-carrier-protein] C-acyltransferase (decarboxylating) (EC 2.3.1.0), encoded by fig|6666666.380013.peg.2011 and (fig|6666666.380013.peg.4972 or fig|6666666.380013.peg.4064).
- NADPH + H+ + 13-methyl-3-oxo-tetra-decanoyl-ACP <-> NADP + 13-methyl-3-hydroxy-tetra-decanoyl-ACP in the cytosol_0. 13-methyl-3-oxo-tetra-decanoyl-ACP:NADP+ oxidoreductase (EC 1.1.1.0), encoded by fig|6666666.380013.peg.3229 or fig|6666666.380013.peg.4457 or fig|6666666.380013.peg.4649 or fig|6666666.380013.peg.4066 or fig|6666666.380013.peg.2524 or fig|6666666.380013.peg.3049.
- 13-methyl-3-hydroxy-tetra-decanoyl-ACP -> H2O + 13-methyl-trans-tetra-dec-2-enoyl-ACP in the cytosol_0. 13-methyl-3-hydroxy-tetra-decanoyl-ACP hydro-lyase (EC 4.2.1.0), encoded by unknown gene.
- NADH + H+ + 13-methyl-trans-tetra-dec-2-enoyl-ACP -> NAD + 13-methyl-tetra-decanoyl-ACP in the cytosol_0. 13-methyl-trans-tetra-dec-2-enoyl-ACP:NAD+ oxidoreductase (A-specific) (EC 1.3.1.0), encoded by fig|6666666.380013.peg.3943.
- Malonyl-acyl-carrierprotein- + 13-methyl-tetra-decanoyl-ACP -> CO2 + ACP + 15-methyl-3-oxo-hexa-decanoyl-ACP in the cytosol_0. 13-methyl-tetra-decanoyl-ACP:malonyl-[acyl-carrier-protein] C-acyltransferase (decarboxylating) (EC 2.3.1.0), encoded by (fig|6666666.380013.peg.4972 or fig|6666666.380013.peg.4064) and fig|6666666.380013.peg.2011.
- NADPH + H+ + 15-methyl-3-oxo-hexa-decanoyl-ACP <-> NADP + 15-methyl-3-hydroxy-hexa-decanoyl-ACP in the cytosol_0. 15-methyl-3-oxo-hexa-decanoyl-ACP:NADP+ oxidoreductase (EC 1.1.1.0), encoded by fig|6666666.380013.peg.3049 or fig|6666666.380013.peg.4649 or fig|6666666.380013.peg.4066 or fig|6666666.380013.peg.2524 or fig|6666666.380013.peg.4457 or fig|6666666.380013.peg.3229.
- 15-methyl-3-hydroxy-hexa-decanoyl-ACP -> H2O + 15-methyl-trans-hexa-dec-2-enoyl-ACP in the cytosol_0. 15-methyl-3-hydroxy-hexa-decanoyl-ACP hydro-lyase (EC 4.2.1.0), encoded by unknown gene.
- NADH + H+ + 15-methyl-trans-hexa-dec-2-enoyl-ACP -> NAD + 15-methyl-hexa-decanoyl-ACP in the cytosol_0. 15-methyl-trans-hexa-dec-2-enoyl-ACP:NAD+ oxidoreductase (A-specific) (EC 1.3.1.0), encoded by fig|6666666.380013.peg.3943.
- Malonyl-acyl-carrierprotein- + 6-methyl-octanoyl-ACP -> CO2 + ACP + 8-methyl-3-oxo-decanoyl-ACP in the cytosol_0. 6-methyl-octanoyl-ACP:malonyl-[acyl-carrier-protein] C-acyltransferase (decarboxylating) (EC 2.3.1.0), encoded by (fig|6666666.380013.peg.4972 or fig|6666666.380013.peg.4064) and fig|6666666.380013.peg.2011.
- NADPH + H+ + 8-methyl-3-oxo-decanoyl-ACP <-> NADP + 8-methyl-3-hydroxy-decanoyl-ACP in the cytosol_0. 8-methyl-3-oxo-decanoyl-ACP:NADP+ oxidoreductase (EC 1.1.1.0), encoded by fig|6666666.380013.peg.3229 or fig|6666666.380013.peg.4457 or fig|6666666.380013.peg.4649 or fig|6666666.380013.peg.2524 or fig|6666666.380013.peg.4066 or fig|6666666.380013.peg.3049.
- 8-methyl-3-hydroxy-decanoyl-ACP -> H2O + 8-methyl-trans-dec-2-enoyl-ACP in the cytosol_0. 8-methyl-3-hydroxy-decanoyl-ACP hydro-lyase (EC 4.2.1.0), encoded by unknown gene.
- NADH + H+ + 8-methyl-trans-dec-2-enoyl-ACP -> NAD + 8-methyl-decanoyl-ACP in the cytosol_0. 8-methyl-trans-dec-2-enoyl-ACP:NAD+ oxidoreductase (A-specific) (EC 1.3.1.0), encoded by fig|6666666.380013.peg.3943.
- Malonyl-acyl-carrierprotein- + 8-methyl-decanoyl-ACP -> CO2 + ACP + 10-methyl-3-oxo-dodecanoyl-ACP in the cytosol_0. 8-methyl-decanoyl-ACP:malonyl-[acyl-carrier-protein] C-acyltransferase (decarboxylating) (EC 2.3.1.0), encoded by (fig|6666666.380013.peg.4972 or fig|6666666.380013.peg.4064) and fig|6666666.380013.peg.2011.
- NADPH + H+ + 10-methyl-3-oxo-dodecanoyl-ACP <-> NADP + 10-methyl-3-hydroxy-dodecanoyl-ACP in the cytosol_0. 10-methyl-3-oxo-dodecanoyl-ACP:NADP+ oxidoreductase (EC 1.1.1.0), encoded by fig|6666666.380013.peg.4066 or fig|6666666.380013.peg.4649 or fig|6666666.380013.peg.2524 or fig|6666666.380013.peg.3229 or fig|6666666.380013.peg.4457 or fig|6666666.380013.peg.3049.
- 10-methyl-3-hydroxy-dodecanoyl-ACP -> 10-methyl-trans-dodec-2-enoyl-ACP + H2O in the cytosol_0. 10-methyl-3-hydroxy-dodecanoyl-ACP hydro-lyase (EC 4.2.1.0), encoded by unknown gene.
- NADH + H+ + 10-methyl-trans-dodec-2-enoyl-ACP -> NAD + 10-methyl-dodecanoyl-ACP in the cytosol_0. 10-methyl-trans-dodec-2-enoyl-ACP:NAD+ oxidoreductase (A-specific) (EC 1.3.1.0), encoded by fig|6666666.380013.peg.3943.
- Malonyl-acyl-carrierprotein- + 10-methyl-dodecanoyl-ACP -> CO2 + ACP + 12-methyl-3-oxo-tetra-decanoyl-ACP in the cytosol_0. 10-methyl-dodecanoyl-ACP:malonyl-[acyl-carrier-protein] C-acyltransferase (decarboxylating) (EC 2.3.1.0), encoded by (fig|6666666.380013.peg.4972 or fig|6666666.380013.peg.4064) and fig|6666666.380013.peg.2011.
- NADPH + H+ + 12-methyl-3-oxo-tetra-decanoyl-ACP <-> NADP + 12-methyl-3-hydroxy-tetra-decanoyl-ACP in the cytosol_0. 12-methyl-3-oxo-tetra-decanoyl-ACP:NADP+ oxidoreductase (EC 1.1.1.0), encoded by fig|6666666.380013.peg.2524 or fig|6666666.380013.peg.4649 or fig|6666666.380013.peg.4066 or fig|6666666.380013.peg.3229 or fig|6666666.380013.peg.4457 or fig|6666666.380013.peg.3049.
- 12-methyl-3-hydroxy-tetra-decanoyl-ACP -> H2O + 12-methyl-trans-tetra-dec-2-enoyl-ACP in the cytosol_0. 12-methyl-3-hydroxy-tetra-decanoyl-ACP hydro-lyase (EC 4.2.1.0), encoded by unknown gene.
- NADH + H+ + 12-methyl-trans-tetra-dec-2-enoyl-ACP -> NAD + 12-methyl-tetra-decanoyl-ACP in the cytosol_0. 12-methyl-trans-tetra-dec-2-enoyl-ACP:NAD+ oxidoreductase (A-specific) (EC 1.3.1.0), encoded by fig|6666666.380013.peg.3943.
- Malonyl-acyl-carrierprotein- + 12-methyl-tetra-decanoyl-ACP -> CO2 + ACP + 14-methyl-3-oxo-hexa-decanoyl-ACP in the cytosol_0. 12-methyl-tetra-decanoyl-ACP:malonyl-[acyl-carrier-protein] C-acyltransferase (decarboxylating) (EC 2.3.1.0), encoded by (fig|6666666.380013.peg.4972 or fig|6666666.380013.peg.4064) and fig|6666666.380013.peg.2011.
- NADPH + H+ + 14-methyl-3-oxo-hexa-decanoyl-ACP <-> NADP + 14-methyl-3-hydroxy-hexa-decanoyl-ACP in the cytosol_0. 14-methyl-3-oxo-hexa-decanoyl-ACP:NADP+ oxidoreductase (EC 1.1.1.0), encoded by fig|6666666.380013.peg.3049 or fig|6666666.380013.peg.2524 or fig|6666666.380013.peg.4649 or fig|6666666.380013.peg.4066 or fig|6666666.380013.peg.4457 or fig|6666666.380013.peg.3229.
- 14-methyl-3-hydroxy-hexa-decanoyl-ACP -> H2O + 14-methyl-trans-hexa-dec-2-enoyl-ACP in the cytosol_0. 14-methyl-3-hydroxy-hexa-decanoyl-ACP hydro-lyase (EC 4.2.1.0), encoded by unknown gene.
- NADH + H+ + 14-methyl-trans-hexa-dec-2-enoyl-ACP -> NAD + 14-methyl-hexa-decanoyl-ACP in the cytosol_0. 14-methyl-trans-hexa-dec-2-enoyl-ACP:NAD+ oxidoreductase (A-specific) (EC 1.3.1.0), encoded by fig|6666666.380013.peg.3943.
- Malonyl-acyl-carrierprotein- + 4-methyl-pentanoyl-ACP -> CO2 + ACP + 6-methyl-3-oxo-heptanoyl-ACP in the cytosol_0. 4-methyl-pentanoyl-ACP:malonyl-[acyl-carrier-protein] C-acyltransferase (decarboxylating) (EC 2.3.1.0), encoded by fig|6666666.380013.peg.2011 and (fig|6666666.380013.peg.4972 or fig|6666666.380013.peg.4064).